SRR22360836_bin.2 (ParkinsonLab/Chicken_microbiome): adenosine ribonucleotides de novo biosynthesis
Organism: an organism or community that the file does not name
5 reactions and 3 genes.

1. ATP:AMP phosphotransferase, EC 2.7.4.3
   H+ + ATP + AMP <=> 2 ADP  (cytosol)
   Genes: k141_46922_2010_1375

2. IMP:L-aspartate ligase (GDP-forming), EC 6.3.4.4
   L-Aspartate + GTP + IMP => Phosphate + 2 H+ + GDP + Adenylosuccinate  (cytosol)
   Genes: k141_13472_698_2032

3. N6-(1,2-dicarboxyethyl)AMP AMP-lyase (fumarate-forming), EC 4.3.2.2
   Adenylosuccinate <=> AMP + Fumarate  (cytosol)
   Genes: k141_56776_6870_5461

4. 1-(5'-Phosphoribosyl)-5-amino-4-(N-succinocarboxamide)-imidazole AMP-lyase, EC 4.3.2.2
   SAICAR <=> H+ + Fumarate + AICAR  (cytosol)
   Genes: k141_56776_6870_5461

5. ATP:dAMP phosphotransferase, EC 2.7.4.3
   H+ + ATP + dAMP <=> ADP + dADP  (cytosol)
   Genes: k141_46922_2010_1375

Genes: k141_46922_2010_1375, k141_56776_6870_5461, k141_13472_698_2032